Pyruvate metabolism in Loigolactobacillus coryniformis subsp. coryniformis CECT 5711
Subsystem of Lactobacillus coryniformis subsp. coryniformis CECT 5711 (Tjmoutinho/Lactobacillus), a genome-scale metabolic model of Loigolactobacillus coryniformis subsp. coryniformis CECT 5711. It holds 10 reactions and 19 genes.
The model file names no subsystems; reactions are grouped by the subsystem or pathway that their identifiers have in BiGG, VMH, KEGG or MetaCyc, so a group may be only a fragment of its pathway.

- 2 Cytochrome c3+ + D-Lactate <-> Pyruvate + 2 H+ + 2 Cytochrome c2+ in the cytosol. (R)-Lactate:ferricytochrome-c 2-oxidoreductase (EC 1.1.2.4), encoded by 1185325_._3_._peg_._1771 or 1185325_._3_._peg_._189 or 1185325_._3_._peg_._2575.
- O2 + Phosphate + Pyruvate + H+ -> CO2 + H2O2 + Acetylphosphate in the cytosol. Pyruvate:oxygen 2-oxidoreductase (phosphorylating) (EC 1.2.3.3), encoded by 1185325_._3_._peg_._1580 or 1185325_._3_._peg_._2201.
- H2O + ATP + Pyruvate -> Phosphate + AMP + Phosphoenolpyruvate + 3 H+ in the cytosol. ATP:pyruvate,water phosphotransferase (EC 2.7.9.2), encoded by 1185325_._3_._peg_._2161.
- ATP + Phosphate + Pyruvate <-> PPi + AMP + Phosphoenolpyruvate + 2 H+ in the cytosol. ATP:pyruvate,phosphate phosphotransferase (EC 2.7.9.1), encoded by 1185325_._3_._peg_._1027.
- NAD + D-Lactate <-> NADH + Pyruvate + H+ in the cytosol. (R)-Lactate:NAD+ oxidoreductase (EC 1.1.1.28), encoded by (1185325_._3_._peg_._1771 or 1185325_._3_._peg_._189 or 1185325_._3_._peg_._2575) or (1185325_._3_._peg_._1771 or 1185325_._3_._peg_._189 or 1185325_._3_._peg_._2575).
- 2 Cytochrome c3+ + L-Lactate <-> Pyruvate + 2 H+ + 2 Cytochrome c2+ in the cytosol. (S)-Lactate:ferricytochrome-c 2-oxidoreductase (EC 1.1.2.3), encoded by 1185325_._3_._peg_._2004 or 1185325_._3_._peg_._2063 or 1185325_._3_._peg_._2211 or 1185325_._3_._peg_._2412.
- Acetyl-CoA + Formate <-> CoA + Pyruvate in the cytosol. Acetyl-CoA:formate C-acetyltransferase (EC 2.3.1.54), encoded by (1185325_._3_._peg_._1726 or 1185325_._3_._peg_._471) or (1185325_._3_._peg_._1727 or 1185325_._3_._peg_._469).
- Oxaloacetate + H+ -> CO2 + Pyruvate in the cytosol. oxaloacetate carboxy-lyase (pyruvate-forming) (EC 1.1.1.38, 1.1.1.40, 4.1.1.112), encoded by 1185325_._3_._peg_._977.
- NAD + L-Malate -> NADH + CO2 + Pyruvate in the cytosol. (S)-malate:NAD+ oxidoreductase (decarboxylating) (EC 1.1.1.38, 1.1.1.39), encoded by 1185325_._3_._peg_._1582 or 1185325_._3_._peg_._2014.
- L-Lactate <-> Formate + Acetaldehyde in the cytosol. (S)-lactate acetaldehyde-lyase (formate-forming) (EC 4.1.2.36), encoded by 1185325_._3_._peg_._520.

Genes: 1185325_._3_._peg_._1580, 1185325_._3_._peg_._2201, 1185325_._3_._peg_._1771, 1185325_._3_._peg_._189, 1185325_._3_._peg_._2575, 1185325_._3_._peg_._2161, 1185325_._3_._peg_._977, 1185325_._3_._peg_._2004, 1185325_._3_._peg_._2063, 1185325_._3_._peg_._2211, 1185325_._3_._peg_._2412, 1185325_._3_._peg_._1027, 1185325_._3_._peg_._1582, 1185325_._3_._peg_._2014, 1185325_._3_._peg_._520, 1185325_._3_._peg_._1726, 1185325_._3_._peg_._471, 1185325_._3_._peg_._1727, 1185325_._3_._peg_._469